One subsystem of Alcanivorax-pacificus (paromita98/RECONSTRUCTION-OF-GENOME-SCALE-METABOLIC-MODEL), a genome-scale metabolic model of Isoalcanivorax pacificus: 14 reactions and 7 genes.

1. L-Tryptophan:2-oxoglutarate aminotransferase, EC 2.6.1.1, 2.6.1.57, 2.6.1.27
   2-Oxoglutarate + L-Tryptophan <=> L-Glutamate + Indolepyruvate  (cytosol)
   Genes: NZ_CP004387_1_2312459_2313628 or NZ_CP004387_1_766804_765707

2. 5-Hydroxy-L-tryptophan:2-oxoglutarate aminotransferase, EC 2.6.1.1, 2.6.1.57, 2.6.1.27
   2-Oxoglutarate + 5-Hydroxy-L-tryptophan <=> L-Glutamate + 5-Hydroxyindolepyruvate  (cytosol)
   Genes: NZ_CP004387_1_2312459_2313628 or NZ_CP004387_1_766804_765707

3. Indolelactate:NAD+ oxidoreductase, EC 1.1.1.110, 1.1.1.222
   NAD + Indolelactate <=> H+ + NADH + Indolepyruvate  (cytosol)

4. 4-hydroxybenzaldehyde:NAD+ oxidoreductase, EC 1.2.1.28
   H2O + NAD + p-Hydroxybenzaldehyde <=> 2 H+ + NADH + 4-Hydroxybenzoate  (cytosol)
   Genes: NZ_CP004387_1_1313383_1312004 or NZ_CP004387_1_1556265_1557752 or NZ_CP004387_1_1605592_1607118 or NZ_CP004387_1_2756613_2758019 or NZ_CP004387_1_773321_771885

5. Phenyllactate:NAD+ oxidoreductase, EC 1.1.1.110, 1.1.1.222
   NAD + PLCT <=> H+ + NADH + Phenylpyruvate  (cytosol)

6. Phenyllactate:NADP+ oxidoreductase, EC 1.1.1.110, 1.1.1.222
   NADP + PLCT <=> H+ + NADPH + Phenylpyruvate  (cytosol)

7. 4-hydroxyphenyllactate:NAD+ oxidoreductase, EC 1.1.1.110, 1.1.1.222
   NAD + HPL <=> H+ + NADH + p-hydroxyphenylpyruvate  (cytosol)

8. (R)-3-(4-hydroxyphenyl)lactate:NAD+ 2-oxidoreductase, EC 1.1.1.110, 1.1.1.222
   NAD + (R)-3-(4-Hydroxyphenyl)lactate <=> H+ + NADH + p-hydroxyphenylpyruvate  (cytosol)

9. 4-Hydroxyphenyllactate:NADP+ oxidoreductase, EC 1.1.1.110, 1.1.1.222
   NADP + HPL <=> H+ + NADPH + p-hydroxyphenylpyruvate  (cytosol)

10. (R)-3-(4-hydroxyphenyl)lactate:NADP+ 2-oxidoreductase, EC 1.1.1.110, 1.1.1.222
   NADP + (R)-3-(4-Hydroxyphenyl)lactate <=> H+ + NADPH + p-hydroxyphenylpyruvate  (cytosol)

11. 3-hydroxybenzaldehyde:NAD+ oxidoreductase, EC 1.2.1.28
   H2O + NAD + 3-Hydroxybenzaldehyde <=> 2 H+ + NADH + 3-Hydroxybenzoate  (cytosol)
   Genes: NZ_CP004387_1_1313383_1312004 or NZ_CP004387_1_1556265_1557752 or NZ_CP004387_1_1605592_1607118 or NZ_CP004387_1_2756613_2758019 or NZ_CP004387_1_773321_771885

12. (E)-cinnamoyl-CoA:(R)-phenyllactate CoA-transferase, EC 2.8.3.17
   H+ + PLCT + Cinnamoyl-CoA => (E)-Cinnamate + (R)-Phenyllactyl-CoA  (cytosol)

13. 3-(aryl)acryloyl-CoA:(R)-3-(aryl)lactate CoA-transferase, EC 2.8.3.17
   Indolelactate + (E)-3-(indol-3-yl)acryloyl-CoA <=> (R)-3-(indol-3-yl)lactoyl-CoA + (2E)-3-(1H-indol-3-yl)prop-2-enoate  (cytosol)

14. 3-(aryl)acryloyl-CoA:(R)-3-(aryl)lactate CoA-transferase, EC 2.8.3.17
   4-Coumaroyl-CoA + (R)-3-(4-Hydroxyphenyl)lactate <=> 4-Coumarate + (2R)-2-hydroxy-3-(4-hydroxyphenyl)propanoyl-CoA  (cytosol)

Genes: NZ_CP004387_1_2312459_2313628, NZ_CP004387_1_766804_765707, NZ_CP004387_1_1313383_1312004, NZ_CP004387_1_1556265_1557752, NZ_CP004387_1_1605592_1607118, NZ_CP004387_1_2756613_2758019, NZ_CP004387_1_773321_771885

Subsystem: 4-hydroxybenzoate biosynthesis I (eukaryotes)